A KEGG organism pathway
Organism: Azoarcus sp. KH32C (Prokaryotes > Bacteria > Betaproteobacteria > Azoarcus)
Projected from a reference pathway through KEGG orthologs, so not all of it need apply to this organism.

Reaction sequence 1
1) L-Aspartate => 4-Phospho-L-aspartate. ATP + L-Aspartate <=> ADP + 4-Phospho-L-aspartate (R00480, EC 2.7.2.4). Catalysed by aspartate kinase: lysC (AZKH_3488).
2) 4-Phospho-L-aspartate => L-Aspartate 4-semialdehyde. L-Aspartate 4-semialdehyde + Orthophosphate + NADP+ <=> 4-Phospho-L-aspartate + NADPH + H+ (R02291, EC 1.2.1.11). Catalysed by aspartate-semialdehyde dehydrogenase: asd (AZKH_3113).
3) L-Aspartate 4-semialdehyde => (2S,4S)-4-Hydroxy-2,3,4,5-tetrahydrodipicolinate. L-Aspartate 4-semialdehyde + Pyruvate <=> (2S,4S)-4-Hydroxy-2,3,4,5-tetrahydrodipicolinate + H2O (R10147, EC 4.3.3.7). Catalysed by 4-hydroxy-tetrahydrodipicolinate synthase: dapA (AZKH_3520), dapA (AZKH_p0505).
4) (2S,4S)-4-Hydroxy-2,3,4,5-tetrahydrodipicolinate => 2,3,4,5-Tetrahydrodipicolinate. 2,3,4,5-Tetrahydrodipicolinate + NAD+ + H2O <=> (2S,4S)-4-Hydroxy-2,3,4,5-tetrahydrodipicolinate + NADH + H+ (R04198, EC 1.17.1.8). Catalysed by 4-hydroxy-tetrahydrodipicolinate reductase: dapB (AZKH_3083). Alternatively: 2,3,4,5-Tetrahydrodipicolinate + NADP+ + H2O <=> (2S,4S)-4-Hydroxy-2,3,4,5-tetrahydrodipicolinate + NADPH + H+ (R04199, EC 1.17.1.8). Catalysed by 4-hydroxy-tetrahydrodipicolinate reductase: dapB.
5) 2,3,4,5-Tetrahydrodipicolinate => N-Succinyl-2-L-amino-6-oxoheptanedioate. Succinyl-CoA + 2,3,4,5-Tetrahydrodipicolinate + H2O <=> CoA + N-Succinyl-2-L-amino-6-oxoheptanedioate (R04365, EC 2.3.1.117). Catalysed by 2,3,4,5-tetrahydropyridine-2,6-dicarboxylate N-succinyltransferase: dapD (AZKH_2804).
6) N-Succinyl-2-L-amino-6-oxoheptanedioate <=> N-Succinyl-LL-2,6-diaminoheptanedioate. N-Succinyl-LL-2,6-diaminoheptanedioate + 2-Oxoglutarate <=> N-Succinyl-2-L-amino-6-oxoheptanedioate + L-Glutamate (R04475, EC 2.6.1.17). Catalysed by acetylornithine/N-succinyldiaminopimelate aminotransferase: argD (AZKH_3237); N-succinyldiaminopimelate aminotransferase: dapC (AZKH_2803).
7) N-Succinyl-LL-2,6-diaminoheptanedioate => LL-2,6-Diaminoheptanedioate. N-Succinyl-LL-2,6-diaminoheptanedioate + H2O <=> Succinate + LL-2,6-Diaminoheptanedioate (R02734, EC 3.5.1.18). Catalysed by succinyl-diaminopimelate desuccinylase: dapE (AZKH_2806).
8) LL-2,6-Diaminoheptanedioate <=> meso-2,6-Diaminoheptanedioate (R02735, EC 5.1.1.7). Catalysed by diaminopimelate epimerase: dapF (AZKH_0552).
9) meso-2,6-Diaminoheptanedioate => L-Lysine. meso-2,6-Diaminoheptanedioate <=> L-Lysine + CO2 (R00451, EC 4.1.1.20). Catalysed by diaminopimelate decarboxylase: lysA (AZKH_3590), lysA (AZKH_4225), AZKH_p0235.

Further reactions
* 2-Oxoadipate <=> L-2-Aminoadipate. L-2-Aminoadipate + 2-Oxoglutarate <=> 2-Oxoadipate + L-Glutamate (R01939, EC 2.6.1.39). Catalysed by 2-aminoadipate transaminase: AZKH_1543.
* meso-2,6-Diaminoheptanedioate => UDP-N-acetylmuramoyl-L-alanyl-gamma-D-glutamyl-meso-2,6-diaminopimelate. ATP + UDP-N-acetylmuramoyl-L-alanyl-D-glutamate + meso-2,6-Diaminoheptanedioate <=> ADP + Orthophosphate + UDP-N-acetylmuramoyl-L-alanyl-gamma-D-glutamyl-meso-2,6-diaminopimelate (R02788, EC 6.3.2.13). Catalysed by UDP-N-acetylmuramoyl-L-alanyl-D-glutamate--2,6-diaminopimelate ligase: murE (AZKH_3731).
* UDP-N-acetylmuramoyl-L-alanyl-gamma-D-glutamyl-meso-2,6-diaminopimelate => UDP-N-acetylmuramoyl-L-alanyl-D-glutamyl-6-carboxy-L-lysyl-D-alanyl-D-alanine. ATP + UDP-N-acetylmuramoyl-L-alanyl-gamma-D-glutamyl-meso-2,6-diaminopimelate + D-Alanyl-D-alanine <=> ADP + Orthophosphate + UDP-N-acetylmuramoyl-L-alanyl-D-glutamyl-6-carboxy-L-lysyl-D-alanyl-D-alanine (R04617, EC 6.3.2.10). Catalysed by UDP-N-acetylmuramoyl-tripeptide--D-alanyl-D-alanine ligase: murF (AZKH_3730).
* L-Homoserine <=> L-Aspartate 4-semialdehyde. L-Homoserine + NAD+ <=> L-Aspartate 4-semialdehyde + NADH + H+ (R01773, EC 1.1.1.3). Catalysed by homoserine dehydrogenase: thrA (AZKH_2956).
* L-Homoserine <=> L-Aspartate 4-semialdehyde. L-Homoserine + NADP+ <=> L-Aspartate 4-semialdehyde + NADPH + H+ (R01775, EC 1.1.1.3). Catalysed by homoserine dehydrogenase: thrA.

This pathway is Lysine biosynthesis - Azoarcus sp. KH32C.
KEGG pathway aza00300
Class: Metabolism > Amino acid metabolism

Modules complete in this genome
* Lysine biosynthesis, succinyl-DAP pathway, aspartate => lysine (M00016)
